Folate Metabolism in Loktanella vestfoldensis SMR4r
Subsystem of EMBL GEMs Loktanella vestfoldensis SMR4r, a genome-scale metabolic model of Loktanella vestfoldensis SMR4r. It holds 13 reactions and 12 genes.
The model file names no subsystems; reactions are grouped by the subsystem or pathway that their identifiers have in BiGG, VMH, KEGG or MetaCyc, so a group may be only a fragment of its pathway.

1. Glycolaldehyde dehydrogenase (GCALDD), EC 1.2.1.21
   Glycolaldehyde + H2O + NAD+ => Glycolate + 2 H+ + NADH  (cytosol)
   Genes: WP_087206029.1

2. 2-amino-4-hydroxy-6-hydroxymethyldihydropteridine diphosphokinase (HPPK)
   ATP + 2 Amino 4 hydroxy 6 hydroxymethyl 7 8 dihydropteridine => AMP + H+ + 2 Amino 4 hydroxy 6 hydroxymethyl 7 8 dihydropteridine diphosphate  (cytosol)
   Genes: WP_087205891.1

3. Dihydropteroate synthase (FOLD3), EC 2.5.1.15
   4-Aminobenzoate + 2 Amino 4 hydroxy 6 hydroxymethyl 7 8 dihydropteridine diphosphate => Dihydropteroate + Diphosphate  (cytosol)
   Genes: WP_087205891.1 or WP_087206595.1

4. Methylenetetrahydrofolate dehydrogenase (NADP) (MTHFD), EC 1.5.1.5
   5,10-Methylenetetrahydrofolate + NADP+ <=> 5,10-Methenyltetrahydrofolate + NADPH  (cytosol)
   Genes: WP_087206293.1

5. Methenyltetrahydrofolate cyclohydrolase (MTHFC), EC 3.5.4.9
   H2O + 5,10-Methenyltetrahydrofolate <=> 10-Formyltetrahydrofolate + H+  (cytosol)
   Genes: WP_087206291.1 or WP_087206293.1

6. Formyltetrahydrofolate deformylase (FTHFD), EC 3.5.1.10
   10-Formyltetrahydrofolate + H2O => Formate + H+ + 5,6,7,8-Tetrahydrofolate  (cytosol)
   Genes: WP_007206132.1 or WP_087213199.1

7. Formate-tetrahydrofolate ligase (FTHFLi), EC 6.3.4.3
   ATP + Formate + 5,6,7,8-Tetrahydrofolate => 10-Formyltetrahydrofolate + ADP + Phosphate  (cytosol)
   Genes: WP_087206291.1

8. Tetrahydrofolate aminomethyltransferase (THFAT), EC 2.1.2.10
   H2O + 5,10-Methenyltetrahydrofolate => 5-Formyltetrahydrofolate + H+  (cytosol)
   Genes: WP_087212441.1

9. Aminomethyltransferase (FOMETRi), EC 2.1.2.10
   5-Formyltetrahydrofolate + H+ => H2O + 5,10-Methenyltetrahydrofolate  (cytosol)
   Genes: WP_087205992.1 or WP_087213257.1

10. 5 formethyltetrahydrofolate cyclo ligase (FTHFCL), EC 6.3.3.2
   5-Formyltetrahydrofolate + ATP => ADP + 5,10-Methenyltetrahydrofolate + Phosphate  (cytosol)
   Genes: WP_087208249.1

11. 5-Formyltetrahydrofolate (GLUFT), EC 2.1.2.5
   5-Formyltetrahydrofolate + L-Glutamate + H+ => 5,6,7,8-Tetrahydrofolate + N-Formyl-L-glutamate  (cytosol)

12. 5,10-methylenetetrahydrofolate reductase (NADH) (MTHFR2), EC 1.5.1.20
   2 H+ + 5,10-Methylenetetrahydrofolate + NADH => 5-Methyltetrahydrofolate + NAD+  (cytosol)
   Genes: WP_087209122.1

13. 5,10-methylenetetrahydrofolate reductase (NADH) (MTHFR2_1), EC 1.5.1.20
   H+ + 5,10-Methylenetetrahydrofolate + NADH => 5-Methyltetrahydrofolate + NAD+  (cytosol)
   Genes: WP_087209122.1

Genes: WP_087205891.1, WP_087206595.1, WP_087205992.1, WP_087213257.1, WP_087208249.1, WP_007206132.1, WP_087213199.1, WP_087206291.1, WP_087206029.1, WP_087206293.1, WP_087209122.1, WP_087212441.1